Lactobacillus ruminis DSM 20403 = NBRC 102161 (Tjmoutinho/Lactobacillus): Phenylalanine, tyrosine and tryptophan biosynthesis
Organism: Ligilactobacillus ruminis DSM 20403 = NBRC 102161
9 reactions and 8 genes.
The model file names no subsystems; reactions are grouped by the subsystem or pathway that their identifiers have in BiGG, VMH, KEGG or MetaCyc, so a group may be only a fragment of its pathway.

reaction | equation | compartment | EC | gene rule | PMID
rxn01739_c: ATP:shikimate 3-phosphotransferase | ATP + Shikimate ⇌ ADP + H+ + 3-phosphoshikimate | cytosol | 2.7.1.71 | 1423798_._4_._peg_._1203 | -
rxn01740_c: Shikimate:NADP+ 3-oxidoreductase | NADP + Shikimate ⇌ NADPH + H+ + 3-Dehydroshikimate | cytosol | 1.1.1.25, 1.1.1.282 | 1423798_._4_._peg_._1224 | -
rxn01255_c: 5-O-(1-Carboxyvinyl)-3-phosphoshikimate phosphate-lyase (chorismate-forming) | 5-O--1-Carboxyvinyl-3-phosphoshikimate → Phosphate + Chorismate | cytosol | 4.2.3.5 | 1423798_._4_._peg_._1207 | -
rxn01270_c: L-arogenate:2-oxoglutarate aminotransferase | Oxaloacetate + Pretyrosine ⇌ L-Aspartate + Prephenate | cytosol | 2.6.1.57, 2.6.1.78 | 1423798_._4_._peg_._293 | -
rxn01268_c: Prephenate:NAD+ oxidoreductase(decarboxylating) | NAD + Prephenate → NADH + CO2 + p-hydroxyphenylpyruvate | cytosol | 1.3.1.12 | 1423798_._4_._peg_._1204 | -
rxn01269_c: Prephenate:NADP+ oxidoreductase(decarboxylating) | NADP + Prephenate → NADPH + CO2 + p-hydroxyphenylpyruvate | cytosol | 1.3.1.13 | 1423798_._4_._peg_._1204 | -
rxn01332_c: Phosphoenolpyruvate:D-erythrose-4-phosphate C-(1-carboxyvinyl)transferase (phosphate hydrolysing, 2-carboxy-2-oxoethyl-forming) | H2O + Phosphoenolpyruvate + D-Erythrose4-phosphate → Phosphate + DAHP | cytosol | 2.5.1.54, 4.1.2.15 | 1423798_._4_._peg_._1500 | -
rxn02212_c: 2-Dehydro-3-deoxy-D-arabino-heptonate 7-phosphate phosphate-lyase (cyclyzing) | DAHP → Phosphate + 5-Dehydroquinate | cytosol | 4.2.3.4 | 1423798_._4_._peg_._1499 | -
rxn02213_c: 3-Dehydroquinate hydro-lyase | 5-Dehydroquinate → H2O + 3-Dehydroshikimate | cytosol | 4.2.1.10 | 1423798_._4_._peg_._1223 | -

Genes: 1423798_._4_._peg_._1203, 1423798_._4_._peg_._1204, 1423798_._4_._peg_._1499, 1423798_._4_._peg_._1224, 1423798_._4_._peg_._1207, 1423798_._4_._peg_._293, 1423798_._4_._peg_._1223, 1423798_._4_._peg_._1500